Transport, Outer Membrane Porin in Cryptobacterium curtum DSM 15641
Subsystem of EMBL GEMs Cryptobacterium curtum DSM 15641, a genome-scale metabolic model of Cryptobacterium curtum DSM 15641. It holds 23 reactions.
The model file names no subsystems; reactions are grouped by the subsystem or pathway that their identifiers have in BiGG, VMH, KEGG or MetaCyc, so a group may be only a fragment of its pathway.

- Adenine [extracellular space] <=> Adenine [periplasm]. Adenine transport via diffusion (extracellular to periplasm), no gene assigned.
- L-Arginine [extracellular space] <=> L-Arginine [periplasm]. L-arginine transport via diffusion (extracellular to periplasm), no gene assigned.
- L-Aspartate [extracellular space] <=> L-Aspartate [periplasm]. L-aspartate transport via diffusion (extracellular to periplasm), no gene assigned.
- Cadmium [extracellular space] <=> Cadmium [periplasm]. Cadmium (Cd+2) transport via diffusion (extracellular to periplasm), no gene assigned.
- Chloride [extracellular space] <=> Chloride [periplasm]. Chloride (Cl-1) transport via diffusion (extracellular to periplasm), no gene assigned.
- L-Cysteine [extracellular space] <=> L-Cysteine [periplasm]. L-cysteine transport via diffusion (extracellular to periplasm), no gene assigned.
- Decanoate (n-C10:0) [extracellular space] <=> Decanoate (n-C10:0) [periplasm]. Decanoate transport via diffusion (extracellular to periplasm), no gene assigned.
- Glycerophosphoglycerol [extracellular space] <=> Glycerophosphoglycerol [periplasm]. Glycerophoglycerol transport via diffusion (extracellular to periplasm), no gene assigned.
- L-Glutamine [extracellular space] <=> L-Glutamine [periplasm]. L-glutamine transport via diffusion (extracellular to periplasm), no gene assigned.
- L-Glutamate [extracellular space] <=> L-Glutamate [periplasm]. L-glutamate transport via diffusion (extracellular to periplasm), no gene assigned.
- Glycine betaine [extracellular space] <=> Glycine betaine [periplasm]. Glycine betaine transport via diffusion (extracellular to periplasm), no gene assigned.
- H2O [extracellular space] <=> H2O [periplasm]. H2O transport via diffusion (extracellular to periplasm), spontaneous (no gene).
- Hexanoate (n-C6:0) [extracellular space] <=> Hexanoate (n-C6:0) [periplasm]. Hexanoate transport via diffusion (extracellular to periplasm), no gene assigned.
- Potassium [extracellular space] <=> Potassium [periplasm]. Potassium transport via diffusion (extracellular to periplasm), no gene assigned.
- L-Methionine [extracellular space] <=> L-Methionine [periplasm]. L-methionine transport via diffusion (extracellular to periplasm), no gene assigned.
- Mn2+ [extracellular space] <=> Mn2+ [periplasm]. Manganese (Mn+2) transport via diffusion (extracellular to periplasm), no gene assigned.
- Ammonium [extracellular space] <=> Ammonium [periplasm]. Ammonia transport via diffusion (extracellular to periplasm), spontaneous (no gene).
- Nitrite [extracellular space] <=> Nitrite [periplasm]. Nitrite transport via diffusion (extracellular to periplasm), no gene assigned.
- Octanoate (n-C8:0) [extracellular space] <=> Octanoate (n-C8:0) [periplasm]. Octanoate transport via diffusion (extracellular to periplasm), no gene assigned.
- Ornithine [extracellular space] <=> Ornithine [periplasm]. Ornithine transport via diffusion (extracellular to periplasm), no gene assigned.
- (R)-Pantothenate [extracellular space] <=> (R)-Pantothenate [periplasm]. Pantothenate transport via diffusion (extracellular to periplasm), no gene assigned.
- Propionate (n-C3:0) [extracellular space] <=> Propionate (n-C3:0) [periplasm]. Propionate transport via diffusion, no gene assigned.
- L-Threonine [extracellular space] <=> L-Threonine [periplasm]. L-threonine transport via diffusion (extracellular to periplasm), no gene assigned.